Metabolic pathways - Priestia filamentosa (part 6 of 9)
KEGG pathway beo01100
Organism: Priestia filamentosa (Prokaryotes > Bacteria > Bacilli > Priestia)
Projected from a reference pathway through KEGG orthologs, so not all of it need apply to this organism.

Further reactions
- 2-trans,6-trans-Farnesal <=> Farnesoic acid. 2-trans,6-trans-Farnesal + NAD+ + H2O <=> Farnesoic acid + NADH + H+ (R08146, EC 1.2.1.3). Catalysed by aldehyde dehydrogenase (NAD+): BEH_02420, BEH_03240, BEH_09470, BEH_11190, BEH_12000, BEH_13370, BEH_14660.
- L-Threonine <=> 2-Oxobutanoate. L-Threonine <=> 2-Oxobutanoate + Ammonia (R00996, EC 4.3.1.19). Catalysed by threonine dehydratase: BEH_06135.
- Pimelate <=> Pimeloyl-CoA. ATP + Pimelate + CoA <=> AMP + Diphosphate + Pimeloyl-CoA (R03209, EC 6.2.1.14). Catalysed by 6-carboxyhexanoate--CoA ligase: BEH_11230.
- 7,8-Dihydroneopterin 3'-triphosphate <=> 6-Pyruvoyltetrahydropterin. 7,8-Dihydroneopterin 3'-triphosphate <=> 6-Pyruvoyltetrahydropterin + Triphosphate (R04286, EC 4.2.3.12). Catalysed by 6-pyruvoyltetrahydropterin/6-carboxytetrahydropterin synthase: BEH_04895.
- Ammonia <=> L-Glutamine. ATP + L-Glutamate + Ammonia <=> ADP + Orthophosphate + L-Glutamine (R00253, EC 6.3.1.2). Catalysed by glutamine synthetase: BEH_06850, BEH_17610.
- (2R)-3-Sulfolactate <=> 3-Sulfopyruvate. (2R)-3-Sulfolactate + NAD+ <=> 3-Sulfopyruvate + NADH + H+ (R07136, EC 1.1.1.37). Catalysed by malate dehydrogenase: BEH_21145.
- L-Arginine <=> L-Ornithine + Urea. L-Arginine + H2O <=> L-Ornithine + Urea (R00551, EC 3.5.3.1). Catalysed by arginase: BEH_02245, BEH_04215, BEH_04230.
- 3-Oxopropanoate <=> Acetyl-CoA. 3-Oxopropanoate + CoA + NAD+ <=> Acetyl-CoA + CO2 + NADH + H+ (R00705, EC 1.2.1.18, 1.2.1.27). Catalysed by malonate-semialdehyde dehydrogenase (acetylating) / methylmalonate-semialdehyde dehydrogenase: BEH_08235, BEH_09615.
- 3-Oxopropanoate <=> Acetyl-CoA. 3-Oxopropanoate + CoA + NADP+ <=> Acetyl-CoA + CO2 + NADPH + H+ (R00706, EC 1.2.1.18). Catalysed by malonate-semialdehyde dehydrogenase (acetylating) / methylmalonate-semialdehyde dehydrogenase: BEH_08235, BEH_09615.
- O-Phospho-L-homoserine <=> L-Threonine. O-Phospho-L-homoserine + H2O <=> L-Threonine + Orthophosphate (R01466, EC 4.2.3.1). Catalysed by threonine synthase: BEH_14085, BEH_22265.
- Reduced FMN <=> FMN. Reduced FMN + NAD+ <=> FMN + NADH + H+ (R05705, EC 1.5.1.39). Catalysed by FMN reductase [NAD(P)H]: BEH_12430.
- Ascorbate <=> L-Ascorbate 6-phosphate. Protein N(pi)-phospho-L-histidine + Ascorbate <=> Protein histidine + L-Ascorbate 6-phosphate (R07671, EC 2.7.1.194). Catalysed by ascorbate PTS system EIIB component: BEH_14990; ascorbate PTS system EIIC component: BEH_14985.
- L-Ribulose 5-phosphate <=> D-Xylulose 5-phosphate (R05850, EC 5.1.3.4). Catalysed by L-ribulose-5-phosphate 4-epimerase: araD (BEH_15450).
- Acetoacetate <=> (R)-3-Hydroxybutanoate. (R)-3-Hydroxybutanoate + NAD+ <=> Acetoacetate + NADH + H+ (R01361, EC 1.1.1.30). Catalysed by 3-hydroxybutyrate dehydrogenase: BEH_04955.
- 3-Aminopropanal <=> beta-Alanine. 3-Aminopropanal + NAD+ + H2O <=> beta-Alanine + NADH + H+ (R00904, EC 1.2.1.3). Catalysed by aldehyde dehydrogenase (NAD+): BEH_02420, BEH_03240, BEH_09470, BEH_11190, BEH_12000, BEH_13370, BEH_14660.
- 8-Amino-7-(carboxyamino)nonanoate <=> Dethiobiotin. 8-Amino-7-(carboxyamino)nonanoate + ATP <=> Dethiobiotin + ADP + Orthophosphate (R12934, EC 6.3.3.3). Catalysed by dethiobiotin synthetase: BEH_11245.
- dTDP-glucose <=> dTDP-4-oxo-6-deoxy-D-glucose. dTDP-glucose <=> dTDP-4-oxo-6-deoxy-D-glucose + H2O (R06513, EC 4.2.1.46). Catalysed by dTDP-glucose 4,6-dehydratase: BEH_17445.
- L-Histidine <=> Hercynine. L-Histidine + 3 S-Adenosyl-L-methionine + H+ <=> Hercynine + 3 S-Adenosyl-L-homocysteine (R01169, EC 2.1.1.44). Catalysed by L-histidine Nalpha-methyltransferase: BEH_05970.
- Decaprenol phosphate + UDP-N-acetyl-D-glucosamine <=> GlcNAc-pyrophosphoryldecaprenol. UDP-N-acetyl-D-glucosamine + Decaprenol phosphate <=> UMP + GlcNAc-pyrophosphoryldecaprenol (R12075, EC 2.7.8.35). Catalysed by UDP-GlcNAc:undecaprenyl-phosphate/decaprenyl-phosphate GlcNAc-1-phosphate transferase: BEH_23110.
- S-Adenosyl-L-methionine <=> S-Adenosyl-L-homocysteine. S-Adenosyl-L-methionine + DNA cytosine <=> S-Adenosyl-L-homocysteine + 5-Methylcytosine in DNA (R04858, EC 2.1.1.37). Catalysed by DNA (cytosine-5)-methyltransferase 1: BEH_24250, BEH_24620.
- 1D-myo-Inositol 3-phosphate <=> myo-Inositol. 1D-myo-Inositol 3-phosphate + H2O <=> myo-Inositol + Orthophosphate (R01187, EC 3.1.3.25). Catalysed by myo-inositol-1(or 4)-monophosphatase: BEH_05275.
- N4-Acetylaminobutanal <=> 4-Acetamidobutanoate. N4-Acetylaminobutanal + NAD+ + H2O <=> 4-Acetamidobutanoate + NADH + H+ (R05050, EC 1.2.1.3). Catalysed by aldehyde dehydrogenase (NAD+): BEH_02420, BEH_03240, BEH_09470, BEH_11190, BEH_12000, BEH_13370, BEH_14660.
- L-Tyrosine <=> 3,4-Dihydroxy-L-phenylalanine. L-Tyrosine + Oxygen <=> 3,4-Dihydroxy-L-phenylalanine + H2O (R00731, EC 1.14.18.1). Catalysed by tyrosinase: BEH_25025.
- 1-Acyl-sn-glycerol 3-phosphate <=> Phosphatidate. Phosphatidate + CoA <=> 1-Acyl-sn-glycerol 3-phosphate + Acyl-CoA (R02241, EC 2.3.1.51). Catalysed by 1-acyl-sn-glycerol-3-phosphate acyltransferase: BEH_06130, BEH_18940.
- [Lipoyl-carrier protein E2]-N6-octanoyl-L-lysine <=> Enzyme N6-(dihydrolipoyl)lysine. [Lipoyl-carrier protein E2]-N6-octanoyl-L-lysine + [Fe-S] cluster scaffold protein carrying a [4Fe-4S]2+ cluster + 2 S-Adenosyl-L-methionine + 2 Reduced [2Fe-2S] ferredoxin + 8 H+ <=> Enzyme N6-(dihydrolipoyl)lysine + [Fe-S] cluster scaffold protein + 2 Hydrogen sulfide + 4 Fe2+ + 2 L-Methionine + 2 5'-Deoxyadenosine + 2 Oxidized [2Fe-2S] ferredoxin (R12423, EC 2.8.1.8). Catalysed by lipoyl synthase: BEH_22305.
- 1-Pyrroline-4-hydroxy-2-carboxylate <=> 2,5-Dioxopentanoate. 1-Pyrroline-4-hydroxy-2-carboxylate + H2O <=> 2,5-Dioxopentanoate + Ammonia (R02280, EC 3.5.4.22). Catalysed by 1-pyrroline-4-hydroxy-2-carboxylate deaminase: BEH_14560.
- 2,5-Dioxopentanoate <=> 2-Oxoglutarate. 2,5-Dioxopentanoate + NADP+ + H2O <=> 2-Oxoglutarate + NADPH + H+ (R00264, EC 1.2.1.3). Catalysed by aldehyde dehydrogenase (NAD+): BEH_02420, BEH_03240, BEH_09470, BEH_11190, BEH_12000, BEH_13370, BEH_14660.
- Pectin <=> Pectate. Pectin + n H2O <=> n Methanol + Pectate (R02362, EC 3.1.1.11). Catalysed by pectinesterase: BEH_10445.
- L-Arogenate <=> L-Phenylalanine. L-Arogenate <=> L-Phenylalanine + H2O + CO2 (R00691, EC 4.2.1.51). Catalysed by prephenate dehydratase: BEH_20535.
- L-Glutamate 5-semialdehyde <=> L-Glutamate. L-Glutamate 5-semialdehyde + NADP+ + H2O <=> L-Glutamate + NADPH + H+ (R13148, EC 1.2.1.88). Catalysed by 1-pyrroline-5-carboxylate dehydrogenase: BEH_09345, BEH_16220.
- Starch <=> D-Glucose 1-phosphate. Starch + Orthophosphate <=> Amylose + D-Glucose 1-phosphate (R02111, EC 2.4.1.1). Catalysed by pullulanase: BEH_24760.
- D-Glucose 1-phosphate <=> D-Glucose 6-phosphate (R08639, EC 5.4.2.2). Catalysed by phosphoglucomutase: BEH_03220.
- Hexadecanoic acid <=> Palmitoyl-CoA. ATP + Hexadecanoic acid + CoA <=> AMP + Palmitoyl-CoA + Diphosphate (R01280, EC 6.2.1.3). Catalysed by long-chain-fatty-acid---CoA ligase: BEH_03540, BEH_20995.
- D-Ribose 5-phosphate <=> 5-Phospho-alpha-D-ribose 1-diphosphate. ATP + D-Ribose 5-phosphate <=> AMP + 5-Phospho-alpha-D-ribose 1-diphosphate (R01049, EC 2.7.6.1). Catalysed by ribose-phosphate pyrophosphokinase: BEH_00365.
- D-Ribose 5-phosphate + D-Glyceraldehyde 3-phosphate + L-Glutamine <=> Pyridoxal phosphate. D-Ribose 5-phosphate + D-Glyceraldehyde 3-phosphate + L-Glutamine <=> Pyridoxal phosphate + L-Glutamate + 3 H2O + Orthophosphate (R10089, EC 4.3.3.6). Catalysed by pyridoxal 5'-phosphate synthase pdxS subunit: BEH_00085; pyridoxal 5'-phosphate synthase pdxT subunit: BEH_00090.
- 2-Oxoadipate <=> Glutaryl-CoA. 2-Oxoadipate + CoA + NAD+ <=> Glutaryl-CoA + CO2 + NADH + H+ (R01933, EC 1.2.1.-). Catalysed by dihydrolipoyl dehydrogenase: BEH_05245, BEH_09905, BEH_19435; 2-oxoglutarate dehydrogenase E2 component (dihydrolipoamide succinyltransferase): BEH_07075.
- Cadaverine <=> N-Hydroxycadaverine. Cadaverine + FADH2 + Oxygen <=> N-Hydroxycadaverine + FAD + H2O (R13598, EC 1.14.13.-). Catalysed by putrescine/cadaverine/1,3-diaminopropane N-hydroxylase: BEH_12440.
- Malonyl-[acyl-carrier protein] + Hexadecanoyl-[acp] <=> 3-Oxostearoyl-[acp]. Hexadecanoyl-[acp] + Malonyl-[acyl-carrier protein] <=> 3-Oxostearoyl-[acp] + Acyl-carrier protein + CO2 (R07762, EC 2.3.1.179). Catalysed by 3-oxoacyl-[acyl-carrier-protein] synthase II: BEH_03800.
- 3-Oxostearoyl-[acp] <=> (3R)-3-Hydroxyoctadecanoyl-[acyl-carrier protein]. 3-Oxostearoyl-[acp] + NADPH + H+ <=> (3R)-3-Hydroxyoctadecanoyl-[acyl-carrier protein] + NADP+ (R07763, EC 1.1.1.100). Catalysed by 3-oxoacyl-[acyl-carrier protein] reductase: BEH_01730, BEH_03570, BEH_05065, BEH_11125, BEH_11290, BEH_12640, BEH_12880, BEH_15590, BEH_16830, fabG, BEH_18350.
- (3R)-3-Hydroxyoctadecanoyl-[acyl-carrier protein] <=> (2E)-Octadecenoyl-[acp]. (3R)-3-Hydroxyoctadecanoyl-[acyl-carrier protein] <=> (2E)-Octadecenoyl-[acp] + H2O (R07764, EC 2.3.1.-, 4.2.1.-). Catalysed by 3-hydroxyacyl-[acyl-carrier-protein] dehydratase: BEH_23320.
- (2E)-Octadecenoyl-[acp] <=> Octadecanoyl-[acyl-carrier protein]. (2E)-Octadecenoyl-[acp] + NADH + H+ <=> Octadecanoyl-[acyl-carrier protein] + NAD+ (R07765, EC 1.3.1.9). Catalysed by enoyl-[acyl-carrier protein] reductase I: BEH_03945; enoyl-[acyl-carrier protein] reductase II: BEH_11220.
- Octanoic acid <=> [Lipoyl-carrier protein E2]-N6-octanoyl-L-lysine. ATP + Octanoic acid + Lipoyl-carrier protein E2 <=> [Lipoyl-carrier protein E2]-N6-octanoyl-L-lysine + AMP + Diphosphate (R12429, EC 6.3.1.20). Catalysed by lipoate---protein ligase: BEH_03535.
- Retinol <=> Retinal. Retinol + NAD+ <=> Retinal + NADH + H+ (R02124, EC 1.1.1.1). Catalysed by S-(hydroxymethyl)glutathione dehydrogenase / alcohol dehydrogenase: BEH_05980, BEH_25310.
- CoA <=> Acyl-carrier protein. CoA + Apo-[acyl-carrier protein] <=> Adenosine 3',5'-bisphosphate + Acyl-carrier protein (R01625, EC 2.7.8.7, 2.7.8.-). Catalysed by holo-[acyl-carrier protein] synthase: BEH_01395; 4'-phosphopantetheinyl transferase: BEH_10675, BEH_16960.
- Butanoyl-CoA <=> Acetoacetyl-CoA. Butanoyl-CoA + Acetoacetate <=> Butanoic acid + Acetoacetyl-CoA (R01365, EC 2.8.3.9). Catalysed by acetate CoA/acetoacetate CoA-transferase alpha subunit: BEH_06210; acetate CoA/acetoacetate CoA-transferase beta subunit: BEH_06215.
- Acetoacetyl-CoA <=> Acetoacetate. Succinyl-CoA + Acetoacetate <=> Succinate + Acetoacetyl-CoA (R00410, EC 2.8.3.5). Catalysed by 3-oxoacid CoA-transferase subunit A: BEH_06730, BEH_17810; 3-oxoacid CoA-transferase subunit B: BEH_17805.
- Acetoacetyl-CoA <=> Acetoacetate. Acetoacetyl-CoA + Acetate <=> Acetoacetate + Acetyl-CoA (R01359, EC 2.8.3.8). Catalysed by acetate CoA/acetoacetate CoA-transferase alpha subunit: BEH_06210; acetate CoA/acetoacetate CoA-transferase beta subunit: BEH_06215.
- Acetoacetyl-CoA <=> (S)-3-Hydroxybutanoyl-CoA. (S)-3-Hydroxybutanoyl-CoA + NADP+ <=> Acetoacetyl-CoA + NADPH + H+ (R01976, EC 1.1.1.157). Catalysed by 3-hydroxybutyryl-CoA dehydrogenase: BEH_11195, BEH_23575.
- (R)-3-Hydroxybutanoyl-CoA <=> Poly-beta-hydroxybutyrate. n (R)-3-Hydroxybutanoyl-CoA <=> Poly-beta-hydroxybutyrate + n CoA (R04254, EC 2.3.1.304). Catalysed by poly[(R)-3-hydroxyalkanoate] polymerase subunit PhaC: BEH_04720, BEH_25140.
- 3-Oxopropanoate <=> beta-Alanine. beta-Alanine + 2-Oxoglutarate <=> 3-Oxopropanoate + L-Glutamate (R00908, EC 2.6.1.19). Catalysed by 4-aminobutyrate aminotransferase: BEH_17600; 4-aminobutyrate aminotransferase / (S)-3-amino-2-methylpropionate transaminase / 5-aminovalerate transaminase: BEH_06685.
- Propanoyl-CoA <=> Propanoyl phosphate. Propanoyl-CoA + Orthophosphate <=> Propanoyl phosphate + CoA (R00921, EC 2.3.1.8). Catalysed by phosphate acetyltransferase: BEH_23690.
- Propanoyl-CoA <=> 2-Methylacetoacetyl-CoA. Propanoyl-CoA + Acetyl-CoA <=> CoA + 2-Methylacetoacetyl-CoA (R00927, EC 2.3.1.16). Catalysed by acetyl-CoA acyltransferase: BEH_22425.
- Propanoyl-CoA <=> Enzyme N6-(S-propyldihydrolipoyl)lysine. Propanoyl-CoA + Enzyme N6-(dihydrolipoyl)lysine <=> CoA + Enzyme N6-(S-propyldihydrolipoyl)lysine (R10998, EC 2.3.1.168). Catalysed by 2-oxoisovalerate dehydrogenase E2 component (dihydrolipoyl transacylase): BEH_00955, BEH_19420.
- Fumarate <=> L-Aspartate. L-Aspartate <=> Fumarate + Ammonia (R00490, EC 4.3.1.1). Catalysed by aspartate ammonia-lyase: BEH_01355, BEH_22640.
- L-Glutamate <=> L-Glutamine. L-Glutamine + H2O <=> L-Glutamate + Ammonia (R00256, EC 3.5.1.2, 6.3.5.5). Catalysed by glutaminase: BEH_24195; carbamoyl-phosphate synthase large subunit: BEH_03735, BEH_18505; carbamoyl-phosphate synthase small subunit: BEH_03730, BEH_18510; phosphoribosylformylglycinamidine synthase subunit PurQ / glutaminase: BEH_01875.
- 2-Oxoglutaramate <=> 2-Oxoglutarate. 2-Oxoglutaramate + H2O <=> 2-Oxoglutarate + Ammonia (R00269, EC 3.5.1.3). Catalysed by omega-amidase: BEH_08680.
- L-Glutamate <=> D-Glutamate (R00260, EC 5.1.1.3). Catalysed by glutamate racemase: BEH_10220, BEH_20840.
- 2-Oxoglutarate <=> L-Glutamate. 2 L-Glutamate + NADP+ <=> L-Glutamine + 2-Oxoglutarate + NADPH + H+ (R00114, EC 1.4.1.13). Catalysed by glutamate synthase (NADPH) large chain: BEH_08055; glutamate synthase (NADPH) small chain: BEH_08060.
- L-Glutamate <=> (S)-1-Pyrroline-5-carboxylate. (S)-1-Pyrroline-5-carboxylate + NAD+ + 2 H2O <=> L-Glutamate + NADH + H+ (R00707, EC 1.2.1.88). Catalysed by 1-pyrroline-5-carboxylate dehydrogenase: BEH_09345, BEH_16220.
- 2-Oxoglutarate <=> L-Glutamate. L-Glutamate + NAD+ + H2O <=> 2-Oxoglutarate + Ammonia + NADH + H+ (R00243, EC 1.4.1.2). Catalysed by glutamate dehydrogenase: BEH_08800, BEH_18980.
- Glyoxylate <=> Glycolate. Glycolate + NADP+ <=> Glyoxylate + NADPH + H+ (R00465, EC 1.1.1.79). Catalysed by glyoxylate/hydroxypyruvate/2-ketogluconate reductase: BEH_10460.
- (4R)-4-Hydroxy-2-oxoglutarate <=> L-erythro-4-Hydroxyglutamate. L-erythro-4-Hydroxyglutamate + 2-Oxoglutarate <=> (4R)-4-Hydroxy-2-oxoglutarate + L-Glutamate (R05052, EC 2.6.1.1). Catalysed by aspartate aminotransferase: BEH_05455; aspartate aminotransferase: BEH_01240.
- L-erythro-4-Hydroxyglutamate <=> L-1-Pyrroline-3-hydroxy-5-carboxylate. L-1-Pyrroline-3-hydroxy-5-carboxylate + NAD+ + 2 H2O <=> L-erythro-4-Hydroxyglutamate + NADH + H+ (R04444, EC 1.2.1.88). Catalysed by 1-pyrroline-5-carboxylate dehydrogenase: BEH_09345, BEH_16220.
- L-erythro-4-Hydroxyglutamate <=> L-1-Pyrroline-3-hydroxy-5-carboxylate. L-1-Pyrroline-3-hydroxy-5-carboxylate + NADP+ + 2 H2O <=> L-erythro-4-Hydroxyglutamate + NADPH + H+ (R04445, EC 1.2.1.88). Catalysed by 1-pyrroline-5-carboxylate dehydrogenase: BEH_09345, BEH_16220.
- L-erythro-4-Hydroxyglutamate <=> L-4-Hydroxyglutamate semialdehyde. L-erythro-4-Hydroxyglutamate + NADH + H+ <=> L-4-Hydroxyglutamate semialdehyde + NAD+ + H2O (R05051, EC 1.2.1.88). Catalysed by 1-pyrroline-5-carboxylate dehydrogenase: BEH_09345, BEH_16220.
- (4R)-4-Hydroxy-2-oxoglutarate <=> L-erythro-4-Hydroxyglutamate. D-Aspartate + (4R)-4-Hydroxy-2-oxoglutarate <=> Oxaloacetate + L-erythro-4-Hydroxyglutamate (R05053, EC 2.6.1.21). Catalysed by D-alanine transaminase: BEH_06240.
- Glyoxylate <=> Glycolate. Glycolate + Acceptor <=> Glyoxylate + Reduced acceptor (R00476, EC 1.1.99.14). Catalysed by glycolate dehydrogenase FAD-linked subunit: BEH_04730; glycolate dehydrogenase iron-sulfur subunit: BEH_04725.
- Glycolaldehyde <=> Glycolate. Glycolaldehyde + NAD+ + H2O <=> Glycolate + NADH + H+ (R01333, EC 1.2.1.21). Catalysed by lactaldehyde dehydrogenase / glycolaldehyde dehydrogenase: BEH_09000.
- Pyridoxine <=> Pyridoxine phosphate. ATP + Pyridoxine <=> ADP + Pyridoxine phosphate (R01909, EC 2.7.1.35). Catalysed by pyridoxine kinase: BEH_23745.
- Glycine <=> L-2-Amino-3-oxobutanoic acid. Acetyl-CoA + Glycine <=> CoA + L-2-Amino-3-oxobutanoic acid (R00371, EC 2.3.1.29). Catalysed by glycine C-acetyltransferase: BEH_12745.
- alpha-Aminopropiononitrile <=> Alanine. alpha-Aminopropiononitrile + 2 H2O <=> Alanine + Ammonia (R03542, EC 3.5.5.1). Catalysed by nitrilase: BEH_12090.
- gamma-Amino-gamma-cyanobutanoate <=> Glutamate. gamma-Amino-gamma-cyanobutanoate + 2 H2O <=> Glutamate + Ammonia (R01887, EC 3.5.5.1). Catalysed by nitrilase: BEH_12090.
- L-Aspartate <=> D-Aspartate (R00491, EC 5.1.1.13). Catalysed by aspartate racemase: BEH_13190.
- Acetate <=> Acetyl adenylate. ATP + Acetate <=> Diphosphate + Acetyl adenylate (R00316, EC 6.2.1.1). Catalysed by acetyl-CoA synthetase: BEH_13060, BEH_15115, BEH_21345.
- Acetyl adenylate <=> Acetyl-CoA. Acetyl adenylate + CoA <=> AMP + Acetyl-CoA (R00236, EC 6.2.1.1). Catalysed by acetyl-CoA synthetase: BEH_13060, BEH_15115, BEH_21345.
- Acetaldehyde <=> Acetate. Acetaldehyde + NAD+ + H2O <=> Acetate + NADH + H+ (R00710, EC 1.2.1.3). Catalysed by aldehyde dehydrogenase (NAD+): BEH_02420, BEH_03240, BEH_09470, BEH_11190, BEH_12000, BEH_13370, BEH_14660.
- Acetaldehyde <=> Phosphonoacetaldehyde. Phosphonoacetaldehyde + H2O <=> Acetaldehyde + Orthophosphate (R00747, EC 3.11.1.1). Catalysed by phosphonoacetaldehyde hydrolase: BEH_01675.
- Methylglyoxal <=> Pyruvate. Methylglyoxal + NAD+ + H2O <=> Pyruvate + NADH + H+ (R00203, EC 1.2.1.22). Catalysed by lactaldehyde dehydrogenase / glycolaldehyde dehydrogenase: BEH_09000.
- Pyruvate <=> Acetyl phosphate. Pyruvate + Orthophosphate + Oxygen <=> Acetyl phosphate + Hydrogen peroxide + CO2 (R00207, EC 1.2.3.3). Catalysed by pyruvate oxidase: BEH_15760.
- Acetyl phosphate <=> Acetate. Acetyl phosphate + H2O <=> Acetate + Orthophosphate (R00317, EC 3.6.1.7). Catalysed by acylphosphatase: BEH_02610.
- Pyruvate <=> Acetyl-CoA. Pyruvate + CoA + NAD+ <=> Acetyl-CoA + CO2 + NADH + H+ (R00209, EC 1.2.1.104). Catalysed by pyruvate dehydrogenase E1 component subunit alpha: BEH_05230; pyruvate dehydrogenase E1 component subunit beta: BEH_05235; dihydrolipoyl dehydrogenase: BEH_05245, BEH_09905, BEH_19435; pyruvate dehydrogenase E2 component (dihydrolipoyllysine-residue acetyltransferase): BEH_05240, BEH_09900.
- Pyruvate <=> (S)-Lactate. (S)-Lactate + NAD+ <=> Pyruvate + NADH + H+ (R00703, EC 1.1.1.27). Catalysed by L-lactate dehydrogenase: BEH_12235.
- Pyruvate <=> L-Cysteine. L-Cysteine + H2O <=> Hydrogen sulfide + Pyruvate + Ammonia (R00782, EC 4.4.1.1, 4.4.1.13). Catalysed by cysteine-S-conjugate beta-lyase: BEH_05530; cysteine-S-conjugate beta-lyase: BEH_22160; cystathionine gamma-lyase / homocysteine desulfhydrase: BEH_16500.
- L-Cystine <=> Thiocysteine. L-Cystine + H2O <=> Pyruvate + Ammonia + Thiocysteine (R02408, EC 4.4.1.1, 4.4.1.13). Catalysed by cysteine-S-conjugate beta-lyase: BEH_05530; cysteine-S-conjugate beta-lyase: BEH_22160; cystathionine gamma-lyase / homocysteine desulfhydrase: BEH_16500.
- L-Cysteate <=> 3-Sulfopyruvate. L-Cysteate + 2-Oxoglutarate <=> 3-Sulfopyruvate + L-Glutamate (R02433, EC 2.6.1.1). Catalysed by aspartate aminotransferase: BEH_05455; aspartate aminotransferase: BEH_01240.
- Pyruvate <=> D-Alanine. D-Alanine + 2-Oxoglutarate <=> Pyruvate + D-Glutamate (R01148, EC 2.6.1.21). Catalysed by D-alanine transaminase: BEH_06240.
- D-Alanine <=> D-Alanyl-D-alanine. ATP + 2 D-Alanine <=> ADP + Orthophosphate + D-Alanyl-D-alanine (R01150, EC 6.3.2.4). Catalysed by D-alanine-D-alanine ligase: BEH_01370, BEH_12465.
- Pyruvate <=> D-Alanine. D-Amino acid + Pyruvate <=> 2-Oxo acid + D-Alanine (R01344, EC 2.6.1.21). Catalysed by D-alanine transaminase: BEH_06240.
- 3-Sulfinylpyruvate <=> 3-Sulfino-L-alanine. 3-Sulfino-L-alanine + 2-Oxoglutarate <=> 3-Sulfinylpyruvate + L-Glutamate (R02619, EC 2.6.1.1). Catalysed by aspartate aminotransferase: BEH_05455; aspartate aminotransferase: BEH_01240.
- L-Cysteine + [Enzyme]-cysteine <=> [Enzyme]-S-sulfanylcysteine. [Enzyme]-cysteine + L-Cysteine <=> [Enzyme]-S-sulfanylcysteine + L-Alanine (R07460, EC 2.8.1.7). Catalysed by cysteine desulfurase: BEH_20380, BEH_20525, BEH_21300.
- Taurine <=> Sulfoacetaldehyde. Taurine + Pyruvate <=> Sulfoacetaldehyde + L-Alanine (R05652, EC 2.6.1.77). Catalysed by taurine-pyruvate aminotransferase: BEH_08240, BEH_19305.
- Mercaptopyruvate <=> L-Cysteine. L-Cysteine + 2-Oxoglutarate <=> Mercaptopyruvate + Glutamate (R00896, EC 2.6.1.1). Catalysed by aspartate aminotransferase: BEH_05455; aspartate aminotransferase: BEH_01240.
- Phosphoenolpyruvate <=> Pyruvate. Nucleoside triphosphate + Pyruvate <=> NDP + Phosphoenolpyruvate (R02320, EC 2.7.1.40). Catalysed by pyruvate kinase: BEH_06920, BEH_21175.
- Oxaloacetate <=> L-Aspartate. L-Aspartate + H2O + Oxygen <=> Oxaloacetate + Ammonia + Hydrogen peroxide (R00357, EC 1.4.3.16). Catalysed by L-aspartate oxidase: BEH_20520.
- L-Threonine O-3-phosphate <=> D-1-Aminopropan-2-ol O-phosphate. L-Threonine O-3-phosphate <=> D-1-Aminopropan-2-ol O-phosphate + CO2 (R06530, EC 4.1.1.81). Catalysed by threonine-phosphate decarboxylase: BEH_16940.
- Glyoxylate <=> Glycolate. Glycolate + NAD+ <=> Glyoxylate + NADH + H+ (R00717, EC 1.1.1.26). Catalysed by glyoxylate reductase: BEH_01285.
- 2-Oxoglutarate <=> Succinyl-CoA. 2-Oxoglutarate + CoA + NAD+ <=> Succinyl-CoA + CO2 + NADH + H+ (R08549, EC 1.2.1.105). Catalysed by 2-oxoglutarate dehydrogenase E1 component: BEH_07070; dihydrolipoyl dehydrogenase: BEH_05245, BEH_09905, BEH_19435; 2-oxoglutarate dehydrogenase E2 component (dihydrolipoamide succinyltransferase): BEH_07075.
- D-Glutamate <=> D-Glutamine. D-Glutamine + H2O <=> D-Glutamate + Ammonia (R01579, EC 3.5.1.2). Catalysed by glutaminase: BEH_24195; phosphoribosylformylglycinamidine synthase subunit PurQ / glutaminase: BEH_01875.
- trans,trans-Farnesyl diphosphate <=> Squalene. 2 trans,trans-Farnesyl diphosphate + NADPH + H+ <=> Squalene + 2 Diphosphate + NADP+ (R06223, EC 2.5.1.21). Catalysed by farnesyl-diphosphate farnesyltransferase: BEH_04580.
- 5'-Methylthioadenosine <=> 5'-S-Methyl-5'-thioinosine. 5'-Methylthioadenosine + H2O <=> 5'-S-Methyl-5'-thioinosine + Ammonia (R09660, EC 3.5.4.31). Catalysed by 5-methylthioadenosine/S-adenosylhomocysteine deaminase: BEH_06515, BEH_07065.
- 2-Hydroxy-6-oxoocta-2,4,7-trienoate <=> 3-Vinylcatechol. 3-Vinylcatechol + Oxygen <=> 2-Hydroxy-6-oxoocta-2,4,7-trienoate (R05404, EC 1.13.11.2). Catalysed by catechol 2,3-dioxygenase: BEH_19475.
- 2-Methylprop-2-enoyl-CoA <=> (S)-3-Hydroxyisobutyryl-CoA. 2-Methylprop-2-enoyl-CoA + H2O <=> (S)-3-Hydroxyisobutyryl-CoA (R04224, EC 4.2.1.17). Catalysed by enoyl-CoA hydratase: BEH_11180.
- (S)-Methylmalonate semialdehyde <=> Propanoyl-CoA. (S)-Methylmalonate semialdehyde + CoA + NAD+ <=> Propanoyl-CoA + CO2 + NADH + H+ (R00935, EC 1.2.1.27). Catalysed by malonate-semialdehyde dehydrogenase (acetylating) / methylmalonate-semialdehyde dehydrogenase: BEH_08235, BEH_09615.
- (S)-Methylmalonate semialdehyde <=> Methylmalonate. (S)-Methylmalonate semialdehyde + NAD+ + H2O <=> Methylmalonate + NADH + H+ (R03869, EC 1.2.1.3). Catalysed by aldehyde dehydrogenase (NAD+): BEH_02420, BEH_03240, BEH_09470, BEH_11190, BEH_12000, BEH_13370, BEH_14660.
- (S)-Methylmalonate semialdehyde <=> L-3-Aminoisobutanoate. L-3-Aminoisobutanoate + 2-Oxoglutarate <=> (S)-Methylmalonate semialdehyde + L-Glutamate (R04188, EC 2.6.1.22). Catalysed by 4-aminobutyrate aminotransferase / (S)-3-amino-2-methylpropionate transaminase / 5-aminovalerate transaminase: BEH_06685.
- 2-Methylpropanoyl-CoA <=> [Dihydrolipoyllysine-residue (2-methylpropanoyl)transferase] S-(2-methylpropanoyl)dihydrolipoyllysine. 2-Methylpropanoyl-CoA + Enzyme N6-(dihydrolipoyl)lysine <=> CoA + [Dihydrolipoyllysine-residue (2-methylpropanoyl)transferase] S-(2-methylpropanoyl)dihydrolipoyllysine (R02662, EC 2.3.1.168). Catalysed by 2-oxoisovalerate dehydrogenase E2 component (dihydrolipoyl transacylase): BEH_00955, BEH_19420.
- D-Phenylalanine <=> Phenylpyruvate. D-Phenylalanine + 2-Oxoglutarate <=> Phenylpyruvate + D-Glutamate (R01582, EC 2.6.1.21). Catalysed by D-alanine transaminase: BEH_06240.
- L-Phenylalanine <=> Phenylpyruvate. L-Phenylalanine + H2O + NAD+ <=> Phenylpyruvate + Ammonia + NADH + H+ (R00688, EC 1.4.1.20). Catalysed by phenylalanine dehydrogenase: BEH_00940.
- 2-Phenylacetamide <=> Phenylacetic acid. 2-Phenylacetamide + H2O <=> Phenylacetic acid + Ammonia (R02540, EC 3.5.1.4). Catalysed by amidase: BEH_02070, BEH_03035.
- 2,5-Dihydroxybenzoate <=> Maleylpyruvate. 2,5-Dihydroxybenzoate + Oxygen <=> Maleylpyruvate (R02656, EC 1.13.11.4). Catalysed by gentisate 1,2-dioxygenase: BEH_11945.
- 3-Fumarylpyruvate <=> Fumarate + Pyruvate. 3-Fumarylpyruvate + H2O <=> Fumarate + Pyruvate (R01085, EC 3.7.1.5). Catalysed by acylpyruvate hydrolase: BEH_11935.
- L-Tyrosine + 3,4-Dihydroxy-L-phenylalanine <=> Dopaquinone. 3,4-Dihydroxy-L-phenylalanine + L-Tyrosine + Oxygen <=> Dopaquinone + 3,4-Dihydroxy-L-phenylalanine + H2O (R02078, EC 1.14.18.1). Catalysed by tyrosinase: BEH_25025.
- L-Tyrosine <=> 3-(4-Hydroxyphenyl)pyruvate. L-Tyrosine + H2O + NAD+ <=> 3-(4-Hydroxyphenyl)pyruvate + Ammonia + NADH + H+ (R09830, EC 1.4.1.20). Catalysed by phenylalanine dehydrogenase: BEH_00940.
- 4-Hydroxyphenylacetate <=> 3,4-Dihydroxyphenylacetate. 4-Hydroxyphenylacetate + Oxygen + NADH + H+ <=> 3,4-Dihydroxyphenylacetate + NAD+ + H2O (R02698, EC 1.14.14.9). Catalysed by 4-hydroxyphenylacetate 3-monooxygenase: BEH_04630, BEH_12545.
- Itaconate <=> Itaconyl-CoA. ATP + Itaconate + CoA <=> ADP + Orthophosphate + Itaconyl-CoA (R02404, EC 6.2.1.5). Catalysed by succinyl-CoA synthetase alpha subunit: BEH_18260; succinyl-CoA synthetase beta subunit: BEH_18265.
- Glycerone phosphate <=> Methylglyoxal. Glycerone phosphate <=> Methylglyoxal + Orthophosphate (R01016, EC 4.2.3.3). Catalysed by methylglyoxal synthase: BEH_05415.
- Glycerone phosphate <=> 2-Deoxy-5-keto-D-gluconic acid 6-phosphate. 2-Deoxy-5-keto-D-gluconic acid 6-phosphate <=> 3-Oxopropanoate + Glycerone phosphate (R05378, EC 4.1.2.29). Catalysed by 6-phospho-5-dehydro-2-deoxy-D-gluconate aldolase: BEH_09590.
- 2-Deoxy-5-keto-D-gluconic acid 6-phosphate <=> 2-Deoxy-5-keto-D-gluconic acid. 2-Deoxy-5-keto-D-gluconic acid + ATP <=> 2-Deoxy-5-keto-D-gluconic acid 6-phosphate + ADP (R05661, EC 2.7.1.92). Catalysed by 5-dehydro-2-deoxygluconokinase: BEH_09610.
- D-Ribulose 5-phosphate <=> D-Ribulose. ATP + D-Ribulose <=> ADP + D-Ribulose 5-phosphate (R01526, EC 2.7.1.16). Catalysed by ribulokinase: BEH_25615.
- GTP <=> Guanosine 3'-diphosphate 5'-triphosphate. ATP + GTP <=> AMP + Guanosine 3'-diphosphate 5'-triphosphate (R00429, EC 2.7.6.5). Catalysed by GTP diphosphokinase / guanosine-3',5'-bis(diphosphate) 3'-diphosphatase: BEH_20425; GTP pyrophosphokinase: BEH_03915, BEH_06870.
- Guanosine 3'-diphosphate 5'-triphosphate <=> Guanosine 3',5'-bis(diphosphate). Guanosine 3'-diphosphate 5'-triphosphate + H2O <=> Guanosine 3',5'-bis(diphosphate) + Orthophosphate (R03409, EC 3.6.1.11, 3.6.1.40). Catalysed by exopolyphosphatase / guanosine-5'-triphosphate,3'-diphosphate pyrophosphatase: BEH_05115.
- Guanosine 3',5'-bis(diphosphate) <=> GDP. Guanosine 3',5'-bis(diphosphate) + H2O <=> GDP + Diphosphate (R00336, EC 3.1.7.2). Catalysed by GTP diphosphokinase / guanosine-3',5'-bis(diphosphate) 3'-diphosphatase: BEH_20425; guanosine-3',5'-bis(diphosphate) 3'-pyrophosphohydrolase: BEH_10565.
- GDP <=> GTP. GTP + Pyruvate <=> GDP + Phosphoenolpyruvate (R00430, EC 2.7.1.40). Catalysed by pyruvate kinase: BEH_06920, BEH_21175.
- 3',5'-Cyclic GMP <=> GMP. 3',5'-Cyclic GMP + H2O <=> GMP (R01234, EC 3.1.4.17). Catalysed by 3',5'-cyclic-nucleotide phosphodiesterase: BEH_16000.
- Guanine <=> GMP. GMP + Diphosphate <=> Guanine + 5-Phospho-alpha-D-ribose 1-diphosphate (R01229, EC 2.4.2.22, 2.4.2.8). Catalysed by hypoxanthine phosphoribosyltransferase: BEH_00460; xanthine phosphoribosyltransferase: BEH_05895.
